Metabolic pathways - Kutzneria albida (part 5 of 11)
KEGG pathway kal01100
Organism: Kutzneria albida (Prokaryotes > Bacteria > Actinomycetota > Kutzneria)
The steps and any description are KEGG's general ones. This genome's genes are matched to them by orthology.

## Phenylacetate degradation, phenylaxetate => acetyl-CoA/succinyl-CoA (module M00878, partly present)
5) 3-Oxo-5,6-dehydrosuberyl-CoA semialdehyde <=> 3-Oxo-5,6-dehydrosuberyl-CoA. 3-Oxo-5,6-dehydrosuberyl-CoA semialdehyde + NADP+ + H2O <=> 3-Oxo-5,6-dehydrosuberyl-CoA + NADPH + H+ (R09820, EC 1.2.1.91). Catalysed by oxepin-CoA hydrolase / 3-oxo-5,6-dehydrosuberyl-CoA semialdehyde dehydrogenase: KALB_2104.
6) 3-Oxo-5,6-dehydrosuberyl-CoA <=> 5-Carboxy-2-pentenoyl-CoA. 3-Oxo-5,6-dehydrosuberyl-CoA + CoA <=> 5-Carboxy-2-pentenoyl-CoA + Acetyl-CoA (R09839, EC 2.3.1.223). Catalysed by 2-(1,2-epoxy-1,2-dihydrophenyl)acetyl-CoA isomerase: KALB_2103, KALB_3251.
7) 5-Carboxy-2-pentenoyl-CoA <=> (3S)-3-Hydroxyadipyl-CoA. 5-Carboxy-2-pentenoyl-CoA + H2O <=> (3S)-3-Hydroxyadipyl-CoA (R06942, EC 4.2.1.17). Catalysed by enoyl-CoA hydratase: KALB_3289, KALB_7491, KALB_8280; 3-hydroxyacyl-CoA dehydrogenase / enoyl-CoA hydratase / 3-hydroxybutyryl-CoA epimerase: KALB_7733.
8) (3S)-3-Hydroxyadipyl-CoA <=> 3-Oxoadipyl-CoA. (3S)-3-Hydroxyadipyl-CoA + NAD+ <=> 3-Oxoadipyl-CoA + NADH + H+ (R06941, EC 1.1.1.157, 1.1.1.35). Catalysed by 3-hydroxybutyryl-CoA dehydrogenase: KALB_2098, KALB_3547, KALB_3797, KALB_6552, KALB_7566; 3-hydroxyacyl-CoA dehydrogenase / enoyl-CoA hydratase / 3-hydroxybutyryl-CoA epimerase: KALB_7733.
9) 3-Oxoadipyl-CoA <=> Succinyl-CoA. Succinyl-CoA + Acetyl-CoA <=> CoA + 3-Oxoadipyl-CoA (R00829, EC 2.3.1.16). Catalysed by acetyl-CoA acyltransferase: KALB_2159, KALB_6813.

## Cobalamin biosynthesis, aerobic, uroporphyrinogen III => precorrin 2 => cobyrinate a,c-diamide (module M00925, partly present)
1) Uroporphyrinogen III <=> Precorrin 2. Reaction R03194 (KALB_7225, KALB_1455, KALB_8347), as in step 6 of module M00846.
2) Precorrin 2 <=> Precorrin 3A. S-Adenosyl-L-methionine + Precorrin 2 <=> S-Adenosyl-L-homocysteine + Precorrin 3A + H+ (R03948, EC 2.1.1.130). Catalysed by precorrin-2/cobalt-factor-2 C20-methyltransferase: KALB_7235.
3) Precorrin 3A <=> Precorrin 3B. Reaction R05217. No gene is listed for this step.
4) Precorrin 3B <=> Precorrin 4. S-Adenosyl-L-methionine + Precorrin 3B <=> S-Adenosyl-L-homocysteine + Precorrin 4 (R05180, EC 2.1.1.131). Catalysed by precorrin-3B C17-methyltransferase / cobalt-factor III methyltransferase: KALB_1456; cobalt-precorrin 5A hydrolase / cobalt-factor III methyltransferase / precorrin-3B C17-methyltransferase: KALB_7232.
5) Precorrin 4 <=> Precorrin 5. S-Adenosyl-L-methionine + Precorrin 4 <=> S-Adenosyl-L-homocysteine + Precorrin 5 (R05181, EC 2.1.1.133). Catalysed by precorrin-4/cobalt-precorrin-4 C11-methyltransferase: KALB_1457, KALB_7234.
6) Precorrin 5 <=> Precorrin 6X. Reaction R05219. No gene is listed for this step.
7) Precorrin 6X <=> Precorrin 6Y. Precorrin 6Y + NADP+ <=> Precorrin 6X + NADPH + H+ (R05150, EC 1.3.1.54). Catalysed by precorrin-6A/cobalt-precorrin-6A reductase: KALB_3253.
8) Precorrin 6Y <=> Precorrin 8X. 2 S-Adenosyl-L-methionine + Precorrin 6Y <=> 2 S-Adenosyl-L-homocysteine + Precorrin 8X + CO2 (R05149, EC 2.1.1.132). Catalysed by precorrin-6B C5,15-methyltransferase / cobalt-precorrin-6B C5,C15-methyltransferase: KALB_7233.
9) Precorrin 8X <=> Hydrogenobyrinate (R05177, EC 5.4.99.61). Catalysed by precorrin-8X/cobalt-precorrin-8 methylmutase: KALB_1458, KALB_7226.
10) Hydrogenobyrinate <=> Hydrogenobyrinate a,c diamide. Hydrogenobyrinate + 2 L-Glutamine + 2 ATP + 2 H2O <=> Hydrogenobyrinate a,c diamide + 2 Orthophosphate + 2 L-Glutamate + 2 ADP (R05224, EC 6.3.5.9). Catalysed by cobyrinic acid a,c-diamide synthase: KALB_7236.
11) Hydrogenobyrinate a,c diamide <=> Cob(II)yrinate a,c diamide. Hydrogenobyrinate a,c diamide + Cobalt ion + ATP + H2O <=> Cob(II)yrinate a,c diamide + Orthophosphate + ADP + H+ (R05227, EC 6.6.1.2). Catalysed by cobaltochelatase CobN: KALB_7259.

## Riboflavin biosynthesis, plants and bacteria, GTP => riboflavin/FMN/FAD (module M00125, partly present)
1) GTP <=> 2,5-Diamino-6-(5-phospho-D-ribosylamino)pyrimidin-4(3H)-one. GTP + 4 H2O <=> Formate + 2,5-Diamino-6-(5-phospho-D-ribosylamino)pyrimidin-4(3H)-one + 2 Orthophosphate (R00425, EC 3.5.4.25). Catalysed by GTP cyclohydrolase II: KALB_2273; 3,4-dihydroxy 2-butanone 4-phosphate synthase / GTP cyclohydrolase II: KALB_2783.
2) 2,5-Diamino-6-(5-phospho-D-ribosylamino)pyrimidin-4(3H)-one <=> 5-Amino-6-(5'-phosphoribosylamino)uracil. 2,5-Diamino-6-(5-phospho-D-ribosylamino)pyrimidin-4(3H)-one + H2O <=> 5-Amino-6-(5'-phosphoribosylamino)uracil + Ammonia (R03459, EC 3.5.4.26). Catalysed by diaminohydroxyphosphoribosylaminopyrimidine deaminase / 5-amino-6-(5-phosphoribosylamino)uracil reductase: KALB_2781.
3) 5-Amino-6-(5'-phosphoribosylamino)uracil <=> 5-Amino-6-(5'-phospho-D-ribitylamino)uracil. 5-Amino-6-(5'-phospho-D-ribitylamino)uracil + NADP+ <=> 5-Amino-6-(5'-phosphoribosylamino)uracil + NADPH + H+ (R03458, EC 1.1.1.193). Catalysed by diaminohydroxyphosphoribosylaminopyrimidine deaminase / 5-amino-6-(5-phosphoribosylamino)uracil reductase: KALB_2781.
4) 5-Amino-6-(5'-phospho-D-ribitylamino)uracil <=> 5-Amino-6-(1-D-ribitylamino)uracil. Reaction R07280. No gene is listed for this step.
5) New starting compound: D-Ribulose 5-phosphate <=> L-3,4-Dihydroxybutan-2-one 4-phosphate. D-Ribulose 5-phosphate <=> L-3,4-Dihydroxybutan-2-one 4-phosphate + Formate (R07281, EC 4.1.99.12). Catalysed by 3,4-dihydroxy 2-butanone 4-phosphate synthase / GTP cyclohydrolase II: KALB_2783.
6) 5-Amino-6-(1-D-ribitylamino)uracil + L-3,4-Dihydroxybutan-2-one 4-phosphate <=> 6,7-Dimethyl-8-(D-ribityl)lumazine. 5-Amino-6-(1-D-ribitylamino)uracil + L-3,4-Dihydroxybutan-2-one 4-phosphate <=> 6,7-Dimethyl-8-(D-ribityl)lumazine + 2 H2O + Orthophosphate (R04457, EC 2.5.1.78). Catalysed by 6,7-dimethyl-8-ribityllumazine synthase: KALB_2784.
7) 6,7-Dimethyl-8-(D-ribityl)lumazine <=> Riboflavin. 2 6,7-Dimethyl-8-(D-ribityl)lumazine <=> Riboflavin + 5-Amino-6-(1-D-ribitylamino)uracil (R00066, EC 2.5.1.9). Catalysed by riboflavin synthase: KALB_2782.
8) Riboflavin <=> FMN. ATP + Riboflavin <=> ADP + FMN (R00549, EC 2.7.1.26). Catalysed by riboflavin kinase / FMN adenylyltransferase: KALB_7197.
9) FMN <=> FAD. ATP + FMN <=> Diphosphate + FAD (R00161, EC 2.7.7.2). Catalysed by riboflavin kinase / FMN adenylyltransferase: KALB_7197.

## Methionine salvage pathway (module M00034, partly present)
1) L-Methionine <=> S-Adenosyl-L-methionine. Reaction R00177 (KALB_2763), as in step 1 of module M00035.
2) S-Adenosyl-L-methionine <=> S-Adenosylmethioninamine. S-Adenosyl-L-methionine + H+ <=> S-Adenosylmethioninamine + CO2 (R00178, EC 4.1.1.50). Catalysed by S-adenosylmethionine decarboxylase: KALB_1347, KALB_2834.
3) S-Adenosylmethioninamine <=> 5'-Methylthioadenosine. S-Adenosylmethioninamine + Putrescine <=> 5'-Methylthioadenosine + Spermidine (R01920, EC 2.5.1.16). Catalysed by spermidine synthase: KALB_2833.
4) 5'-Methylthioadenosine <=> 5-Methylthio-D-ribose. 5'-Methylthioadenosine + H2O <=> Adenine + 5-Methylthio-D-ribose (R01401, EC 3.2.2.9). Catalysed by adenosylhomocysteine nucleosidase: KALB_6340.
5) 5-Methylthio-D-ribose <=> S-Methyl-5-thio-D-ribose 1-phosphate. Reaction R04143. No gene is listed for this step.
- Alternative to steps 4-5: 5'-Methylthioadenosine <=> S-Methyl-5-thio-D-ribose 1-phosphate. 5'-Methylthioadenosine + Orthophosphate <=> Adenine + S-Methyl-5-thio-D-ribose 1-phosphate (R01402, EC 2.4.2.28). Catalysed by purine-nucleoside/S-methyl-5'-thioadenosine phosphorylase / adenosine deaminase: KALB_7107.
6) S-Methyl-5-thio-D-ribose 1-phosphate <=> S-Methyl-5-thio-D-ribulose 1-phosphate (R04420, EC 5.3.1.23). Catalysed by methylthioribose-1-phosphate isomerase: KALB_7737.
7) S-Methyl-5-thio-D-ribulose 1-phosphate <=> 2,3-Diketo-5-methylthiopentyl-1-phosphate. Reaction R07392. No gene is listed for this step.
8) 2,3-Diketo-5-methylthiopentyl-1-phosphate <=> 2-Hydroxy-3-keto-5-methylthiopentenyl-1-phosphate. Reaction R07393. No gene is listed for this step.
9) 2-Hydroxy-3-keto-5-methylthiopentenyl-1-phosphate <=> 1,2-Dihydroxy-5-(methylthio)pent-1-en-3-one. Reaction R07394. No gene is listed for this step.
- Alternative to steps 8-9: 2,3-Diketo-5-methylthiopentyl-1-phosphate <=> 1,2-Dihydroxy-5-(methylthio)pent-1-en-3-one. 2,3-Diketo-5-methylthiopentyl-1-phosphate + H2O <=> 1,2-Dihydroxy-5-(methylthio)pent-1-en-3-one + Orthophosphate (R07395, EC 3.1.3.77). Catalysed by enolase-phosphatase E1: KALB_7735.
10) 1,2-Dihydroxy-5-(methylthio)pent-1-en-3-one <=> 4-Methylthio-2-oxobutanoic acid. 1,2-Dihydroxy-5-(methylthio)pent-1-en-3-one + Oxygen <=> 4-Methylthio-2-oxobutanoic acid + Formate (R07364, EC 1.13.11.54). Catalysed by 1,2-dihydroxy-3-keto-5-methylthiopentene dioxygenase: KALB_7736.
11) 4-Methylthio-2-oxobutanoic acid => L-Methionine. Reaction R07396 or R12507. No gene is listed for this step.

## De novo pyrimidine biosynthesis, glutamine (+ PRPP) => UMP (module M00051, partly present)
1) L-Glutamine <=> Carbamoyl phosphate. Reaction R00575 (KALB_2757, KALB_2754), as in step 2 of module M00978.
2) Carbamoyl phosphate <=> N-Carbamoyl-L-aspartate. Carbamoyl phosphate + L-Aspartate <=> Orthophosphate + N-Carbamoyl-L-aspartate (R01397, EC 2.1.3.2). Catalysed by aspartate carbamoyltransferase catalytic subunit: KALB_2751.
3) N-Carbamoyl-L-aspartate <=> (S)-Dihydroorotate. (S)-Dihydroorotate + H2O <=> N-Carbamoyl-L-aspartate (R01993, EC 3.5.2.3). Catalysed by dihydroorotase: KALB_2752.
4) (S)-Dihydroorotate <=> Orotate. (S)-Dihydroorotate + Quinone <=> Orotate + Hydroquinone (R01868, EC 1.3.5.2). Catalysed by dihydroorotate dehydrogenase: KALB_7149. Alternatively: (S)-Dihydroorotate + NAD+ <=> Orotate + H+ + NADH (R01869, EC 1.3.1.14). Catalysed by dihydroorotate dehydrogenase (NAD+) catalytic subunit: KALB_5554.
5) Orotate + 5-Phospho-alpha-D-ribose 1-diphosphate <=> Orotidine 5'-phosphate. Orotidine 5'-phosphate + Diphosphate <=> Orotate + 5-Phospho-alpha-D-ribose 1-diphosphate (R01870, EC 2.4.2.10). Catalysed by orotate phosphoribosyltransferase: KALB_3518, KALB_8643.
6) Orotidine 5'-phosphate <=> UMP. Orotidine 5'-phosphate <=> UMP + CO2 (R00965, EC 4.1.1.23). Catalysed by orotidine-5'-phosphate decarboxylase: KALB_2758.

## Menaquinone biosynthesis, chorismate (+ polyprenyl-PP) => menaquinol (module M00116, partly present)
1) Chorismate <=> Isochorismate (R01717, EC 5.4.4.2). Catalysed by isochorismate synthase: KALB_4806; menaquinone-specific isochorismate synthase: KALB_8310.
2) Isochorismate <=> 2-Succinyl-5-enolpyruvyl-6-hydroxy-3-cyclohexene-1-carboxylate. Isochorismate + 2-Oxoglutarate <=> 2-Succinyl-5-enolpyruvyl-6-hydroxy-3-cyclohexene-1-carboxylate + CO2 (R08165, EC 2.2.1.9). Catalysed by 2-succinyl-5-enolpyruvyl-6-hydroxy-3-cyclohexene-1-carboxylate synthase: KALB_8312.
3) 2-Succinyl-5-enolpyruvyl-6-hydroxy-3-cyclohexene-1-carboxylate <=> (1R,6R)-6-Hydroxy-2-succinylcyclohexa-2,4-diene-1-carboxylate. Reaction R08166. No gene is listed for this step.
4) (1R,6R)-6-Hydroxy-2-succinylcyclohexa-2,4-diene-1-carboxylate <=> 2-Succinylbenzoate. 2-Succinylbenzoate + H2O <=> (1R,6R)-6-Hydroxy-2-succinylcyclohexa-2,4-diene-1-carboxylate (R04031, EC 4.2.1.113). Catalysed by o-succinylbenzoate synthase: KALB_2318, KALB_3976, KALB_538, KALB_5703, KALB_5739.
5) 2-Succinylbenzoate <=> 2-Succinylbenzoyl-CoA. ATP + 2-Succinylbenzoate + CoA <=> AMP + Diphosphate + 2-Succinylbenzoyl-CoA (R04030, EC 6.2.1.26). Catalysed by o-succinylbenzoate---CoA ligase: KALB_8314.
6) 2-Succinylbenzoyl-CoA <=> 1,4-Dihydroxy-2-naphthoyl-CoA. 2-Succinylbenzoyl-CoA <=> 1,4-Dihydroxy-2-naphthoyl-CoA + H2O (R07263, EC 4.1.3.36). Catalysed by naphthoate synthase: KALB_8313.
7) 1,4-Dihydroxy-2-naphthoyl-CoA <=> 1,4-Dihydroxy-2-naphthoate. Reaction R07262. No gene is listed for this step.
8) 1,4-Dihydroxy-2-naphthoate + all-trans-Polyprenyl diphosphate <=> Demethylmenaquinol. all-trans-Polyprenyl diphosphate + 1,4-Dihydroxy-2-naphthoate <=> Demethylmenaquinol + Diphosphate + CO2 (R10757, EC 2.5.1.74). Catalysed by 1,4-dihydroxy-2-naphthoate polyprenyltransferase: KALB_8316.
9) Demethylmenaquinol <=> Menaquinol. Demethylmenaquinol + S-Adenosyl-L-methionine <=> Menaquinol + S-Adenosyl-L-homocysteine (R09736, EC 2.1.1.163). Catalysed by demethylmenaquinone methyltransferase / 2-methoxy-6-polyprenyl-1,4-benzoquinol methylase: KALB_8305.

## Photorespiration (module M00532, partly present)
1) D-Ribulose 1,5-bisphosphate <=> 2-Phosphoglycolate + 3-Phospho-D-glycerate. Reaction R03140. No gene is listed for this step.
2) 2-Phosphoglycolate <=> Glycolate. 2-Phosphoglycolate + H2O <=> Glycolate + Orthophosphate (R01334, EC 3.1.3.18). Catalysed by phosphoglycolate phosphatase: KALB_1555, KALB_576.
3) Glycolate + Oxygen <=> Glyoxylate + Hydrogen peroxide (R00475, EC 1.1.3.15). Catalysed by glycolate dehydrogenase FAD-linked subunit: KALB_6037, KALB_8625.
4) Hydrogen peroxide => Oxygen. 2 Hydrogen peroxide <=> Oxygen + 2 H2O (R00009, EC 1.11.1.6). Catalysed by catalase: KALB_1202, KALB_274, KALB_4545, KALB_6345.
5) From the product of step 3: Glyoxylate + L-Glutamate <=> 2-Oxoglutarate + Glycine. Glycine + 2-Oxoglutarate <=> Glyoxylate + L-Glutamate (R00372, EC 2.6.1.44, 2.6.1.-). Catalysed by alanine-glyoxylate transaminase / serine-glyoxylate transaminase / serine-pyruvate transaminase: KALB_2700; 2-aminoadipate transaminase: KALB_8832.
- Alternative to step 5: Glyoxylate <=> Glycine. L-Alanine + Glyoxylate <=> Pyruvate + Glycine (R00369, EC 2.6.1.44, 2.6.1.-). Catalysed by alanine-glyoxylate transaminase / serine-glyoxylate transaminase / serine-pyruvate transaminase: KALB_2700; 2-aminoadipate transaminase: KALB_8832.
6) Glycine <=> L-Serine. 5,10-Methylenetetrahydrofolate + Glycine + H2O <=> Tetrahydrofolate + L-Serine (R00945, EC 2.1.2.1). Catalysed by glycine hydroxymethyltransferase: KALB_2819, KALB_8116.
7) L-Serine + Glyoxylate <=> Hydroxypyruvate + Glycine (R00588, EC 2.6.1.45). Catalysed by alanine-glyoxylate transaminase / serine-glyoxylate transaminase / serine-pyruvate transaminase: KALB_2700.
8) Hydroxypyruvate <=> D-Glycerate. Reaction R01388 or R01392. No gene is listed for this step.
9) D-Glycerate <=> 3-Phospho-D-glycerate. Reaction R01514. No gene is listed for this step.
10) From the product of step 7: Glycine <=> Ammonia. Reaction R01221 (KALB_3683, KALB_1941, KALB_1948, KALB_8114, KALB_3677, KALB_8115), as in step 4 of module M00621.

## NAD biosynthesis, tryptophan => quinolinate => NAD (module M00912, partly present)
1) L-Tryptophan <=> L-Formylkynurenine. L-Tryptophan + Oxygen <=> L-Formylkynurenine (R00678, EC 1.13.11.11). Catalysed by tryptophan 2,3-dioxygenase: KALB_3351, KALB_5910.
2) L-Formylkynurenine <=> L-Kynurenine. L-Formylkynurenine + H2O <=> Formate + L-Kynurenine (R01959, EC 3.5.1.9). Catalysed by arylformamidase: KALB_5909.
3) L-Kynurenine <=> 3-Hydroxy-L-kynurenine. Reaction R01960. No gene is listed for this step.
4) 3-Hydroxy-L-kynurenine <=> 3-Hydroxyanthranilate. 3-Hydroxy-L-kynurenine + H2O <=> 3-Hydroxyanthranilate + L-Alanine (R02668, EC 3.7.1.3). Catalysed by kynureninase: KALB_3352.
5) 3-Hydroxyanthranilate <=> 2-Amino-3-carboxymuconate semialdehyde. Reaction R02665. No gene is listed for this step.
6) 2-Amino-3-carboxymuconate semialdehyde <=> Quinolinate. Quinolinate + H2O <=> 2-Amino-3-carboxymuconate semialdehyde (R04293). Non-enzymatic.
7) Quinolinate <=> Nicotinate D-ribonucleotide. Reaction R03348 (KALB_7070), as in step 3 of module M00115.
8) Nicotinate D-ribonucleotide <=> Deamino-NAD+. Reaction R03005 (KALB_1624), as in step 4 of module M00115.
9) Deamino-NAD+ <=> NAD+. Reaction R00189 (KALB_2490), as in step 5 of module M00115. Alternatively: Reaction R00257 (KALB_1074), as in step 5 of module M00115.

## PreQ1 biosynthesis, GTP => 7-Aminomethyl-7-deazaguanine (module M00988, partly present)
1) GTP <=> Formamidopyrimidine nucleoside triphosphate. Reaction R00428 (KALB_3070, KALB_4072), as in step 1 of module M00126.
2) Formamidopyrimidine nucleoside triphosphate <=> 2,5-Diaminopyrimidine nucleoside triphosphate. Reaction R05046 (KALB_3070, KALB_4072), as in step 2 of module M00126.
3) 2,5-Diaminopyrimidine nucleoside triphosphate <=> 2,5-Diamino-6-(5'-triphosphoryl-3',4'-trihydroxy-2'-oxopentyl)-amino-4-oxopyrimidine. Reaction R05048 (KALB_3070, KALB_4072), as in step 3 of module M00126.
4) 2,5-Diamino-6-(5'-triphosphoryl-3',4'-trihydroxy-2'-oxopentyl)-amino-4-oxopyrimidine <=> 7,8-Dihydroneopterin 3'-triphosphate. Reaction R04639 (KALB_3070, KALB_4072), as in step 4 of module M00126.
5) 7,8-Dihydroneopterin 3'-triphosphate <=> 6-Carboxy-5,6,7,8-tetrahydropterin. 7,8-Dihydroneopterin 3'-triphosphate + H2O <=> 6-Carboxy-5,6,7,8-tetrahydropterin + Acetaldehyde + Triphosphate (R09959, EC 4.1.2.50). Catalysed by 6-pyruvoyltetrahydropterin/6-carboxytetrahydropterin synthase: KALB_4070.
6) 6-Carboxy-5,6,7,8-tetrahydropterin <=> 7-Carboxy-7-carbaguanine. 6-Carboxy-5,6,7,8-tetrahydropterin <=> 7-Carboxy-7-carbaguanine + Ammonia (R10002, EC 4.3.99.3). Catalysed by 7-carboxy-7-deazaguanine synthase: KALB_4071.
7) 7-Carboxy-7-carbaguanine <=> 7-Cyano-7-carbaguanine. 2 ATP + Ammonia + 7-Carboxy-7-carbaguanine <=> 2 AMP + 2 Diphosphate + 7-Cyano-7-carbaguanine (R09978, EC 6.3.4.20). Catalysed by 7-cyano-7-deazaguanine synthase: KALB_4068.
8) 7-Cyano-7-carbaguanine <=> 7-Aminomethyl-7-carbaguanine. Reaction R07605. No gene is listed for this step.

## Shikimate pathway, phosphoenolpyruvate + erythrose-4P => chorismate (module M00022, partly present)
1) Phosphoenolpyruvate + D-Erythrose 4-phosphate <=> 2-Dehydro-3-deoxy-D-arabino-heptonate 7-phosphate. Phosphoenolpyruvate + D-Erythrose 4-phosphate + H2O <=> 2-Dehydro-3-deoxy-D-arabino-heptonate 7-phosphate + Orthophosphate (R01826, EC 2.5.1.54). Catalysed by 3-deoxy-7-phosphoheptulonate synthase: KALB_1414, KALB_1999, KALB_4808.
2) 2-Dehydro-3-deoxy-D-arabino-heptonate 7-phosphate <=> 3-Dehydroquinate. 2-Dehydro-3-deoxy-D-arabino-heptonate 7-phosphate <=> 3-Dehydroquinate + Orthophosphate (R03083, EC 4.2.3.4). Catalysed by 3-dehydroquinate synthase: KALB_2743.
3) 3-Dehydroquinate <=> 3-Dehydroshikimate. 3-Dehydroquinate <=> 3-Dehydroshikimate + H2O (R03084, EC 4.2.1.10). Catalysed by 3-dehydroquinate dehydratase II: KALB_2744.
4) 3-Dehydroshikimate <=> Shikimate. Reaction R02413. No gene is listed for this step.
5) Shikimate <=> Shikimate 3-phosphate. ATP + Shikimate <=> ADP + Shikimate 3-phosphate (R02412, EC 2.7.1.71). Catalysed by shikimate kinase: KALB_2742.
6) Shikimate 3-phosphate <=> 5-O-(1-Carboxyvinyl)-3-phosphoshikimate. Phosphoenolpyruvate + Shikimate 3-phosphate <=> Orthophosphate + 5-O-(1-Carboxyvinyl)-3-phosphoshikimate (R03460, EC 2.5.1.19). Catalysed by 3-phosphoshikimate 1-carboxyvinyltransferase: KALB_7874.
7) 5-O-(1-Carboxyvinyl)-3-phosphoshikimate <=> Chorismate. 5-O-(1-Carboxyvinyl)-3-phosphoshikimate <=> Chorismate + Orthophosphate (R01714, EC 4.2.3.5). Catalysed by chorismate synthase: KALB_2741.

## Tryptophan biosynthesis, chorismate => tryptophan (module M00023, partly present)
1) Chorismate <=> Anthranilate. Chorismate + Ammonia <=> Anthranilate + Pyruvate + H2O (R00985, EC 4.1.3.27). Catalysed by anthranilate synthase component I: KALB_7044. Alternatively: Chorismate + L-Glutamine <=> Anthranilate + Pyruvate + L-Glutamate (R00986, EC 4.1.3.27). Catalysed by anthranilate synthase component I: KALB_7044.
2) Anthranilate <=> N-(5-Phospho-D-ribosyl)anthranilate. N-(5-Phospho-D-ribosyl)anthranilate + Diphosphate <=> Anthranilate + 5-Phospho-alpha-D-ribose 1-diphosphate (R01073, EC 2.4.2.18). Catalysed by anthranilate phosphoribosyltransferase: KALB_1967.
3) N-(5-Phospho-D-ribosyl)anthranilate <=> 1-(2-Carboxyphenylamino)-1-deoxy-D-ribulose 5-phosphate (R03509, EC 5.3.1.24). Catalysed by phosphoribosylanthranilate isomerase: KALB_3833; phosphoribosyl isomerase A: KALB_7052.
4) 1-(2-Carboxyphenylamino)-1-deoxy-D-ribulose 5-phosphate <=> Indoleglycerol phosphate. 1-(2-Carboxyphenylamino)-1-deoxy-D-ribulose 5-phosphate <=> Indoleglycerol phosphate + CO2 + H2O (R03508, EC 4.1.1.48). Catalysed by indole-3-glycerol phosphate synthase: KALB_7042.
5) Indoleglycerol phosphate <=> L-Tryptophan. L-Serine + Indoleglycerol phosphate <=> L-Tryptophan + D-Glyceraldehyde 3-phosphate + H2O (R02722, EC 4.2.1.20). Catalysed by tryptophan synthase alpha chain: KALB_7040; tryptophan synthase beta chain: KALB_7041; tryptophan synthase beta chain: KALB_5508, KALB_6229.

## F420 biosynthesis, archaea (module M00378, partly present)
1) 5-Amino-6-(1-D-ribitylamino)uracil <=> 5-Amino-5-(4-hydroxybenzyl)-6-(D-ribitylimino)-5,6-dihydrouracil. 5-Amino-6-(1-D-ribitylamino)uracil + L-Tyrosine + S-Adenosyl-L-methionine <=> 5-Amino-5-(4-hydroxybenzyl)-6-(D-ribitylimino)-5,6-dihydrouracil + Iminoglycine + L-Methionine + 5'-Deoxyadenosine (R12161, EC 2.5.1.147). Catalysed by FO synthase: KALB_8047.
2) 5-Amino-5-(4-hydroxybenzyl)-6-(D-ribitylimino)-5,6-dihydrouracil <=> 7,8-Didemethyl-8-hydroxy-5-deazariboflavin. 5-Amino-5-(4-hydroxybenzyl)-6-(D-ribitylimino)-5,6-dihydrouracil + S-Adenosyl-L-methionine <=> 7,8-Didemethyl-8-hydroxy-5-deazariboflavin + Ammonia + L-Methionine + 5'-Deoxyadenosine (R12162, EC 4.3.1.32). Catalysed by FO synthase: KALB_8047.
3) New starting compound: (2S)-2-Phospholactate <=> (2S)-Lactyl-2-diphospho-5'-guanosine. (2S)-2-Phospholactate + GTP <=> (2S)-Lactyl-2-diphospho-5'-guanosine + Diphosphate (R09397, EC 2.7.7.68). Catalysed by 2-phospho-L-lactate/phosphoenolpyruvate guanylyltransferase: KALB_7396.
4) (2S)-Lactyl-2-diphospho-5'-guanosine + 7,8-Didemethyl-8-hydroxy-5-deazariboflavin <=> Coenzyme F420-0. 7,8-Didemethyl-8-hydroxy-5-deazariboflavin + (2S)-Lactyl-2-diphospho-5'-guanosine <=> Coenzyme F420-0 + GMP (R09398, EC 2.7.8.28). Catalysed by LPPG:FO 2-phospho-L-lactate transferase: KALB_7913.
5) Coenzyme F420-0 <=> Coenzyme F420-1. Coenzyme F420-0 + GTP + L-Glutamate <=> Coenzyme F420-1 + GDP + Orthophosphate (R09399, EC 6.3.2.31). Catalysed by dehydro coenzyme F420 reductase / coenzyme F420-0:L-glutamate ligase / coenzyme F420-1:gamma-L-glutamate ligase: KALB_7914.
6) Coenzyme F420-1 <=> Coenzyme F420. Coenzyme F420-1 + GTP + L-Glutamate <=> Coenzyme F420 + GDP + Orthophosphate (R09400, EC 6.3.2.34). Catalysed by dehydro coenzyme F420 reductase / coenzyme F420-0:L-glutamate ligase / coenzyme F420-1:gamma-L-glutamate ligase: KALB_7914.

## Pimeloyl-ACP biosynthesis, BioC-BioH pathway, malonyl-ACP => pimeloyl-ACP (module M00572, partly present)
1) Malonyl-[acyl-carrier protein] <=> Malonyl-[acp] methyl ester. Reaction R09543. No gene is listed for this step.
2) Malonyl-[acp] methyl ester <=> 3-Ketoglutaryl-[acp] methyl ester. Malonyl-[acp] methyl ester + Malonyl-[acyl-carrier protein] <=> 3-Ketoglutaryl-[acp] methyl ester + CO2 + Acyl-carrier protein (R10115, EC 2.3.1.179). Catalysed by 3-oxoacyl-[acyl-carrier-protein] synthase II: KALB_1840, KALB_2254, KALB_5893, KALB_6266, KALB_6267, KALB_6269.
3) 3-Ketoglutaryl-[acp] methyl ester <=> 3-Hydroxyglutaryl-[acp] methyl ester. 3-Ketoglutaryl-[acp] methyl ester + NADPH + H+ <=> 3-Hydroxyglutaryl-[acp] methyl ester + NADP+ (R10116, EC 1.1.1.100). Catalysed by 3-oxoacyl-[acyl-carrier protein] reductase: KALB_2185, KALB_2229, KALB_2293, KALB_2388, KALB_4698, KALB_5066, KALB_5108, KALB_5646, KALB_5654, KALB_5887, KALB_6265, KALB_6426, KALB_7213, KALB_8679.
4) 3-Hydroxyglutaryl-[acp] methyl ester <=> Enoylglutaryl-[acp] methyl ester. 3-Hydroxyglutaryl-[acp] methyl ester <=> Enoylglutaryl-[acp] methyl ester + H2O (R10117, EC 4.2.1.59). Catalysed by 3-hydroxyacyl-[acyl-carrier-protein] dehydratase: KALB_5888, KALB_5889, KALB_6268, KALB_6270.
5) Enoylglutaryl-[acp] methyl ester <=> Glutaryl-[acp] methyl ester. Reaction R10118. No gene is listed for this step.
6) Glutaryl-[acp] methyl ester <=> 3-Ketopimeloyl-[acp] methyl ester. Glutaryl-[acp] methyl ester + Malonyl-[acyl-carrier protein] <=> 3-Ketopimeloyl-[acp] methyl ester + CO2 + Acyl-carrier protein (R10119, EC 2.3.1.179). Catalysed by 3-oxoacyl-[acyl-carrier-protein] synthase II: KALB_1840, KALB_2254, KALB_5893, KALB_6266, KALB_6267, KALB_6269.
7) 3-Ketopimeloyl-[acp] methyl ester <=> 3-Hydroxypimeloyl-[acp] methyl ester. 3-Ketopimeloyl-[acp] methyl ester + NADPH + H+ <=> 3-Hydroxypimeloyl-[acp] methyl ester + NADP+ (R10120, EC 1.1.1.100). Catalysed by 3-oxoacyl-[acyl-carrier protein] reductase: KALB_2185, KALB_2229, KALB_2293, KALB_2388, KALB_4698, KALB_5066, KALB_5108, KALB_5646, KALB_5654, KALB_5887, KALB_6265, KALB_6426, KALB_7213, KALB_8679.
8) 3-Hydroxypimeloyl-[acp] methyl ester <=> Enoylpimeloyl-[acp] methyl ester. 3-Hydroxypimeloyl-[acp] methyl ester <=> Enoylpimeloyl-[acp] methyl ester + H2O (R10121, EC 4.2.1.59). Catalysed by 3-hydroxyacyl-[acyl-carrier-protein] dehydratase: KALB_5888, KALB_5889, KALB_6268, KALB_6270.
9) Enoylpimeloyl-[acp] methyl ester <=> Pimeloyl-[acyl-carrier protein] methyl ester. Reaction R10122. No gene is listed for this step.
10) Pimeloyl-[acyl-carrier protein] methyl ester <=> Pimeloyl-[acyl-carrier protein]. Reaction R09725. No gene is listed for this step.

## Thiamine biosynthesis, prokaryotes, AIR (+ DXP/glycine) => TMP/TPP (module M00895, partly present)
1) Sulfur-carrier protein <=> Adenylyl-[sulfur-carrier protein]. Reaction R07459. No gene is listed for this step.
2) Adenylyl-[sulfur-carrier protein] <=> Thiocarboxy-[sulfur-carrier protein]. Reaction R07461. No gene is listed for this step.
3) New starting compound: Glycine <=> Iminoglycine. Glycine + Oxygen <=> Iminoglycine + Hydrogen peroxide (R07463, EC 1.4.3.19). Catalysed by glycine oxidase: KALB_500.
4) 1-Deoxy-D-xylulose 5-phosphate + Iminoglycine + Thiocarboxy-[sulfur-carrier protein] <=> 2-[(2R,5Z)-2-Carboxy-4-methylthiazol-5(2H)-ylidene]ethyl phosphate. 1-Deoxy-D-xylulose 5-phosphate + Iminoglycine + Thiocarboxy-[sulfur-carrier protein] <=> 2-[(2R,5Z)-2-Carboxy-4-methylthiazol-5(2H)-ylidene]ethyl phosphate + Sulfur-carrier protein + 2 H2O (R10247, EC 2.8.1.10). Catalysed by thiazole synthase: KALB_502.
5) 2-[(2R,5Z)-2-Carboxy-4-methylthiazol-5(2H)-ylidene]ethyl phosphate <=> 2-(2-Carboxy-4-methylthiazol-5-yl)ethyl phosphate. Reaction R09977. No gene is listed for this step.
6) New starting compound: Aminoimidazole ribotide <=> 4-Amino-2-methyl-5-(phosphooxymethyl)pyrimidine. Aminoimidazole ribotide + S-Adenosyl-L-methionine <=> 4-Amino-2-methyl-5-(phosphooxymethyl)pyrimidine + 5'-Deoxyadenosine + L-Methionine + Formate + CO (R03472, EC 4.1.99.17). Catalysed by phosphomethylpyrimidine synthase: KALB_507.
7) 4-Amino-2-methyl-5-(phosphooxymethyl)pyrimidine <=> 4-Amino-5-hydroxymethyl-2-methylpyrimidine diphosphate. ATP + 4-Amino-2-methyl-5-(phosphooxymethyl)pyrimidine <=> ADP + 4-Amino-5-hydroxymethyl-2-methylpyrimidine diphosphate (R04509, EC 2.7.4.7). Catalysed by hydroxymethylpyrimidine/phosphomethylpyrimidine kinase: KALB_506.
8) 4-Amino-5-hydroxymethyl-2-methylpyrimidine diphosphate + 2-(2-Carboxy-4-methylthiazol-5-yl)ethyl phosphate <=> Thiamin monophosphate. 4-Amino-5-hydroxymethyl-2-methylpyrimidine diphosphate + 2-(2-Carboxy-4-methylthiazol-5-yl)ethyl phosphate <=> Thiamin monophosphate + Diphosphate + CO2 (R10712, EC 2.5.1.3). Catalysed by thiamine-phosphate pyrophosphorylase: KALB_499.
9) Thiamin monophosphate <=> Thiamin diphosphate. ATP + Thiamin monophosphate <=> ADP + Thiamin diphosphate (R00617, EC 2.7.4.16). Catalysed by thiamine-monophosphate kinase: KALB_7385.

## Trans-cinnamate degradation, trans-cinnamate => acetyl-CoA (module M00545, partly present)
1) trans-Cinnamate <=> cis-3-(3-Carboxyethenyl)-3,5-cyclohexadiene-1,2-diol. trans-Cinnamate + Oxygen + NADH + H+ <=> cis-3-(3-Carboxyethenyl)-3,5-cyclohexadiene-1,2-diol + NAD+ (R06783, EC 1.14.12.19). Catalysed by 3-phenylpropionate/trans-cinnamate dioxygenase ferredoxin reductase component: KALB_1398, KALB_3167; 3-phenylpropionate/trans-cinnamate dioxygenase ferredoxin component: KALB_3166, KALB_3720.
2) cis-3-(3-Carboxyethenyl)-3,5-cyclohexadiene-1,2-diol <=> trans-2,3-Dihydroxycinnamate. Reaction R06785. No gene is listed for this step.
3) From the substrate of step 1: trans-Cinnamate <=> trans-3-Hydroxycinnamate. Reaction R06781. No gene is listed for this step.
4) trans-3-Hydroxycinnamate <=> trans-2,3-Dihydroxycinnamate. trans-3-Hydroxycinnamate + Oxygen + NADH + H+ <=> trans-2,3-Dihydroxycinnamate + H2O + NAD+ (R06787, EC 1.14.13.127). Catalysed by 3-(3-hydroxy-phenyl)propionate hydroxylase: KALB_2278.
5) trans-2,3-Dihydroxycinnamate <=> 2-Hydroxy-6-ketononatrienedioate. Reaction R06788. No gene is listed for this step.
6) 2-Hydroxy-6-ketononatrienedioate <=> 2-Hydroxy-2,4-pentadienoate. Reaction R06789. No gene is listed for this step.
